One subsystem of SRR9205699.asm1 (Gibbons-Lab/2021_microbiome_course_data), a genome-scale metabolic model of an organism or community that the file does not name: 4 reactions and 2 genes.
The model file names no subsystems; reactions are grouped by the subsystem or pathway that their identifiers have in BiGG, VMH, KEGG or MetaCyc, so a group may be only a fragment of its pathway.

1. Acetyl-CoA synthase (propionate), EC 6.2.1.17
   ATP + CoA + Propionate (n-C3:0) -> AMP + Propanoyl-CoA + Diphosphate  (cytosol)
   Genes: k141_1_140
   MetaNetX MNXR95222

2. PACPT_1
   CoA + Propionyladenylate <-> AMP + Propanoyl-CoA  (cytosol)
   Genes: k141_1_140

3. Propionyl-CoA carboxylase, EC 6.4.1.3
   ATP + Bicarbonate + Propanoyl-CoA -> ADP + H+ + (S)-Methylmalonyl-CoA + Phosphate  (cytosol)
   Genes: k141_34_104
   Rhea 23720, 23721; KEGG R01859; MetaNetX MNXR103100

4. APAT_1
   ATP + Propionate (n-C3:0) <-> Propionyladenylate + Diphosphate  (cytosol)
   Genes: k141_1_140

Subsystem: Propanoate metabolism